Exchange and demand reactions in an organism or community that the file does not name
Subsystem of fisetin_model (AndrasHartmann/OptPipe), a genome-scale metabolic model of an organism or community that the file does not name. It holds 4 reactions.

Boundary reactions, extracellular, leaves the system: L-Homoserine.
Boundary reactions, extracellular, both ways: Phosphate; malt.
Boundary reactions, cytoplasm, leaves the system: Coenzyme A.